Pathway: Ribosome - Spiroplasma mirum GNAT3597
KEGG pathway satr03010
Organism: Spiroplasma mirum GNAT3597 (Prokaryotes > Bacteria > Mycoplasmatota > Spiroplasma)
Derived from the reference map by orthology, which does not show that the pathway is active here.
Class: Genetic Information Processing > Translation

## Genes
* SATRI_v1r030: 16S ribosomal RNA [K01977]
* SATRI_v1r020: 23S ribosomal RNA [K01980]
* SATRI_v1r010: 5S ribosomal RNA [K01985]
* rpsB (SATRI_v1c07620): 30S ribosomal protein S2 [K02967]
* rpsC (SATRI_v1c03230): 30S ribosomal protein S3 [K02982]
* rpsD (SATRI_v1c10080): 30S ribosomal protein S4 [K02986]
* rpsE (SATRI_v1c03340): 30S ribosomal protein S5 [K02988]
* rpsF (SATRI_v1c00330): 30S ribosomal protein S6 [K02990]
* rpsG (SATRI_v1c00660): 30S ribosomal protein S7 [K02992]
* rpsH (SATRI_v1c03310): 30S ribosomal protein S8 [K02994]
* rpsI (SATRI_v1c11950): 30S ribosomal protein S9 [K02996]
* rpsJ (SATRI_v1c03160): 30S ribosomal protein S10 [K02946]
* rpsK (SATRI_v1c03400): 30S ribosomal protein S11 [K02948]
* rpsL (SATRI_v1c00650): 30S ribosomal protein S12 [K02950]
* rpsM (SATRI_v1c03390): 30S ribosomal protein S13 [K02952]
* rpsN (SATRI_v1c03300): 30S ribosomal protein S14 [K02954]
* rpsO (SATRI_v1c08030): 30S ribosomal protein S15 [K02956]
* rpsP (SATRI_v1c10650): 30S ribosomal protein S16 [K02959]
* rpsQ (SATRI_v1c03260): 30S ribosomal protein S17 [K02961]
* rpsR (SATRI_v1c00350): 30S ribosomal protein S18 [K02963]
* rpsS (SATRI_v1c03210): 30S ribosomal protein S19 [K02965]
* rpsT (SATRI_v1c01440): 30S ribosomal protein S20 [K02968]
* rpsU (SATRI_v1c08340): 30S ribosomal protein S21 [K02970]
* rplA (SATRI_v1c11610): 50S ribosomal protein L1 [K02863]
* rplB (SATRI_v1c03200): 50S ribosomal protein L2 [K02886]
* rplC (SATRI_v1c03170): 50S ribosomal protein L3 [K02906]
* rplD (SATRI_v1c03180): 50S ribosomal protein L4 [K02926]
* rplE (SATRI_v1c03290): 50S ribosomal protein L5 [K02931]
* rplF (SATRI_v1c03320): 50S ribosomal protein L6 [K02933]
* rplI (SATRI_v1c03110): 50S ribosomal protein L9 [K02939]
* rplJ (SATRI_v1c12240): 50S ribosomal protein L10 [K02864]
* rplK (SATRI_v1c11620): 50S ribosomal protein L11 [K02867]
* rplL (SATRI_v1c12230): 50S ribosomal protein L7/L12 [K02935]
* rplM (SATRI_v1c11960): 50S ribosomal protein L13 [K02871]
* rplN (SATRI_v1c03270): 50S ribosomal protein L14 [K02874]
* rplO (SATRI_v1c03350): 50S ribosomal protein L15 [K02876]
* rplP (SATRI_v1c03240): 50S ribosomal protein L16 [K02878]
* rplQ (SATRI_v1c03420): 50S ribosomal protein L17 [K02879]
* rplR (SATRI_v1c03330): 50S ribosomal protein L18 [K02881]
* rplS (SATRI_v1c10610): 50S ribosomal protein L19 [K02884]
* rplT (SATRI_v1c07430): 50S ribosomal protein L20 [K02887]
* rplU (SATRI_v1c04590): 50S ribosomal protein L21 [K02888]
* rplV (SATRI_v1c03220): 50S ribosomal protein L22 [K02890]
* rplW (SATRI_v1c03190): 50S ribosomal protein L23 [K02892]
* rplX (SATRI_v1c03280): 50S ribosomal protein L24 [K02895]
* rpmA (SATRI_v1c04610): 50S ribosomal protein L27 [K02899]
* rpmB (SATRI_v1c10240): 50S ribosomal protein L28 [K02902]
* rpmE (SATRI_v1c00450): 50S ribosomal protein L31 [K02909]
* rpmF (SATRI_v1c07780): 50S ribosomal protein L32 [K02911]
* SATRI_v1c06310: 50S ribosomal protein L33 [K02913]
* rpmI (SATRI_v1c07440): 50S ribosomal protein L35 [K02916]
